# Polyketide sugar unit biosynthesis - Listeria monocytogenes 08-5578 (serotype 1/2a)
KEGG pathway lmn00523
Organism: Listeria monocytogenes 08-5578 (serotype 1/2a) (Prokaryotes > Bacteria > Bacilli > Listeria)
Derived from the reference map by orthology, which does not show that the pathway is active here.
Class: Metabolism > Metabolism of terpenoids and polyketides

dTDP-L-Rha biosynthesis, Glc-1P => dTDP-L-Rha (module M00793, complete in this genome):
1. D-Glucose 1-phosphate => dTDP-glucose. dTTP + D-Glucose 1-phosphate <=> Diphosphate + dTDP-glucose (R02328, EC 2.7.7.24). Catalysed by glucose-1-phosphate thymidylyltransferase: LM5578_1164.
2. dTDP-glucose => dTDP-4-oxo-6-deoxy-D-glucose. dTDP-glucose <=> dTDP-4-oxo-6-deoxy-D-glucose + H2O (R06513, EC 4.2.1.46). Catalysed by dTDP-glucose 4,6-dehydratase: LM5578_1166.
3. dTDP-4-oxo-6-deoxy-D-glucose <=> dTDP-4-dehydro-beta-L-rhamnose (R06514, EC 5.1.3.13). Catalysed by dTDP-4-dehydrorhamnose 3,5-epimerase: LM5578_1165.
4. dTDP-4-dehydro-beta-L-rhamnose => dTDP-L-rhamnose. dTDP-L-rhamnose + NADP+ <=> dTDP-4-dehydro-beta-L-rhamnose + NADPH + H+ (R02777, EC 1.1.1.133). Catalysed by dTDP-4-dehydrorhamnose reductase: LM5578_1167.

Compounds on the reference map, across all species:
D-Glucose 1-phosphate; dTDP-4-dehydro-beta-L-rhamnose; dTDP-glucose; dTDP-6-deoxy-beta-L-talose; dTDP-L-rhamnose; dTDP-4-amino-4,6-dideoxy-D-glucose; dTDP-D-glucuronate; dTDP-3,4-dioxo-2,6-dideoxy-D-glucose; dTDP-D-fucose; dTDP-4-dimethylamino-4,6-dideoxy-5-C-methyl-D-allose; dTDP-4-oxo-5-C-methyl-L-rhamnose; dTDP-4-amino-4,6-dideoxy-5-C-methyl-D-allose; dTDP-4-oxo-6-deoxy-D-glucose; dTDP-3-oxo-6-deoxy-D-glucose; dTDP-3-oxo-4,6-dideoxy-D-glucose; dTDP-3-amino-3,4,6-trideoxy-D-glucose; dTDP-D-desosamine; dTDP-6-deoxy-D-allose; dTDP-3-methyl-4-oxo-2,6-dideoxy-L-allose; dTDP-L-mycarose; Maltol; dTDP-L-megosamine; dTDP-L-olivose; dTDP-L-oleandrose; dTDP-4-oxo-2,6-dideoxy-D-glucose; dTDP-3-amino-3,6-dideoxy-D-glucose; dTDP-4-oxo-6-deoxy-D-allose; dTDP-4-oxo-2,6-dideoxy-L-mannose; dTDP-4-oxo-2,6-dideoxy-D-allose; dTDP-D-mycaminose; dTDP-3-amino-2,3,6-trideoxy-4-keto-D-glucose; dTDP-5-dimethyl-L-lyxose; dTDP-3-oxo-2,6-dideoxy-D-glucose; dTDP-2,6-dideoxy-D-kanosamine; dTDP-D-angolosamine; dTDP-4-oxo-2,3,6-trideoxy-D-glucose; dTDP-4-amino-2,3,4,6-tetradeoxy-D-glucose; dTDP-D-forosamine; dTDP-3-methyl-4-oxo-2,6-dideoxy-D-glucose; dTDP-3-amino-3,6-dideoxy-alpha-D-galactopyranose; dTDP-3-dimethylamino-3,6-dideoxy-alpha-D-galactopyranose; dTDP-3-dehydro-6-deoxy-alpha-D-galactopyranose; dTDP-3-acetamido-3,6-dideoxy-alpha-D-galactopyranose; dTDP-alpha-D-fucofuranose; dTDP-3-O-methyl-4-oxo-2,6-dideoxy-L-mannose; dTDP-3-N,N-dimethylamino-2,3,6-trideoxy-4-keto-D-glucose; dTDP-3-N,N-dimethylamino-4-oxo-2,3,6-trideoxy-L-allose; dTDP-4-hydroxyamino-4,6-dideoxy-alpha-D-glucose; dTDP-4-deoxy-4-thio-alpha-D-digitoxose; dTDP-3-O-methyl-beta-L-rhamnose; dTDP-4-oxo-alpha-D-xylose; dTDP-4-oxo-2-deoxy-alpha-D-pentos-2-ene; dTDP-4-oxo-2-deoxy-beta-L-xylose; dTDP-4-amino-2,4-dideoxy-beta-L-xylose; dTDP-4-methylamino-2,4-dideoxy-beta-L-xylose; dTDP-4-ethylamino-3-O-methyl-2,4-dideoxy-L-threo-pentopyranose; dTDP-3-methyl-4-oxo-alpha-D-ribopyranose; dTDP-madurosamine

Modules complete in this genome:
  dTDP-L-Rha biosynthesis, Glc-1P => dTDP-L-Rha (M00793)

Related pathways:
  Novobiocin biosynthesis; Amino sugar and nucleotide sugar metabolism; Streptomycin biosynthesis
